A KEGG organism pathway
Organism: Shigella dysenteriae Sd197 (Prokaryotes > Bacteria > Enterobacteria > Shigella)
Genes are placed on KEGG's reference pathway by orthology. The organism may not use every step.

Reaction sequence 1
1. beta-D-Glucose 6-phosphate => D-Glucono-1,5-lactone 6-phosphate. beta-D-Glucose 6-phosphate + NADP+ <=> D-Glucono-1,5-lactone 6-phosphate + NADPH + H+ (R02736, EC 1.1.1.363, 1.1.1.49). Catalysed by glucose-6-phosphate 1-dehydrogenase: zwf (SDY_1138). Alternatively: beta-D-Glucose 6-phosphate + NAD+ <=> D-Glucono-1,5-lactone 6-phosphate + NADH + H+ (R10907, EC 1.1.1.363). Catalysed by glucose-6-phosphate 1-dehydrogenase: zwf.
2. D-Glucono-1,5-lactone 6-phosphate => 6-Phospho-D-gluconate. D-Glucono-1,5-lactone 6-phosphate + H2O <=> 6-Phospho-D-gluconate (R02035, EC 3.1.1.31). Catalysed by 6-phosphogluconolactonase: ybhE (SDY_2011).
3. 6-Phospho-D-gluconate => D-Ribulose 5-phosphate. 6-Phospho-D-gluconate + NADP+ <=> D-Ribulose 5-phosphate + CO2 + NADPH + H+ (R01528, EC 1.1.1.44). Catalysed by 6-phosphogluconate dehydrogenase: gnd (SDY_2212). Alternatively: 6-Phospho-D-gluconate + NAD+ <=> D-Ribulose 5-phosphate + CO2 + NADH + H+ (R10221, EC 1.1.1.343). Catalysed by 6-phosphogluconate dehydrogenase: gnd.
4. D-Ribulose 5-phosphate <=> D-Xylulose 5-phosphate (R01529, EC 5.1.3.1). Catalysed by ribulose-phosphate 3-epimerase: rpe (SDY_3693).
5. From the product of step 3: D-Ribulose 5-phosphate <=> D-Ribose 5-phosphate. D-Ribose 5-phosphate <=> D-Ribulose 5-phosphate (R01056, EC 5.3.1.6). Catalysed by ribose 5-phosphate isomerase A: rpiA (SDY_3168).
6. D-Ribose 5-phosphate + D-Xylulose 5-phosphate <=> Sedoheptulose 7-phosphate + D-Glyceraldehyde 3-phosphate. Sedoheptulose 7-phosphate + D-Glyceraldehyde 3-phosphate <=> D-Ribose 5-phosphate + D-Xylulose 5-phosphate (R01641, EC 2.2.1.1). Catalysed by transketolase: tktA (SDY_3141).
7. Sedoheptulose 7-phosphate + D-Glyceraldehyde 3-phosphate <=> D-Erythrose 4-phosphate + D-Fructose 6-phosphate (R08575, EC 2.2.1.2). Catalysed by transaldolase: talB (SDY_0008).
8. D-Erythrose 4-phosphate + D-Xylulose 5-phosphate <=> D-Fructose 6-phosphate + D-Glyceraldehyde 3-phosphate. D-Fructose 6-phosphate + D-Glyceraldehyde 3-phosphate <=> D-Erythrose 4-phosphate + D-Xylulose 5-phosphate (R01067, EC 2.2.1.1). Catalysed by transketolase: tktA.
9. D-Fructose 6-phosphate <=> alpha-D-Glucose 6-phosphate. alpha-D-Glucose 6-phosphate <=> D-Fructose 6-phosphate (R13199, EC 5.3.1.9). Catalysed by glucose-6-phosphate isomerase: pgi (SDY_4226).
10. alpha-D-Glucose 6-phosphate <=> beta-D-Glucose 6-phosphate (R02739, EC 5.3.1.9). Catalysed by glucose-6-phosphate isomerase: pgi.

Reaction sequence 2
1. beta-D-Glucose 6-phosphate => D-Glucono-1,5-lactone 6-phosphate. Reaction R02736 (zwf), as in step 1 of reaction sequence 1.
2. D-Glucono-1,5-lactone 6-phosphate => 6-Phospho-D-gluconate. Reaction R02035 (ybhE), as in step 2 of reaction sequence 1.
3. 6-Phospho-D-gluconate => 2-Dehydro-3-deoxy-6-phospho-D-gluconate. 6-Phospho-D-gluconate <=> 2-Dehydro-3-deoxy-6-phospho-D-gluconate + H2O (R02036, EC 4.2.1.12). Catalysed by phosphogluconate dehydratase: edd (SDY_1137).
4. 2-Dehydro-3-deoxy-6-phospho-D-gluconate <=> D-Glyceraldehyde 3-phosphate + Pyruvate (R05605, EC 4.1.2.14). Catalysed by 2-dehydro-3-deoxyphosphogluconate aldolase / (4S)-4-hydroxy-2-oxoglutarate aldolase: eda (SDY_1136).

Reaction sequence 3 (genes listed for only part of it)
1. D-Ribulose 5-phosphate + Formaldehyde <=> D-arabino-Hex-3-ulose 6-phosphate. Reaction R05338. No gene is listed for this step.
2. D-arabino-Hex-3-ulose 6-phosphate <=> D-Fructose 6-phosphate. Reaction R05339. No gene is listed for this step.
3. D-Fructose 6-phosphate => D-Fructose 1,6-bisphosphate. ATP + D-Fructose 6-phosphate <=> ADP + D-Fructose 1,6-bisphosphate (R00756, EC 2.7.1.11). Catalysed by 6-phosphofructokinase 1: pfkA (SDY_3831); 6-phosphofructokinase 2: pfkB (SDY_1816).
4. D-Fructose 1,6-bisphosphate <=> D-Glyceraldehyde 3-phosphate. D-Fructose 1,6-bisphosphate <=> Glycerone phosphate + D-Glyceraldehyde 3-phosphate (R01068, EC 4.1.2.13). Catalysed by fructose-bisphosphate aldolase, class II: fba (SDY_3157), SDY_4132; fructose-bisphosphate aldolase, class I: SDY_2270.

Further reactions
  D-Ribose 5-phosphate <=> 5-Phospho-alpha-D-ribose 1-diphosphate. ATP + D-Ribose 5-phosphate <=> AMP + 5-Phospho-alpha-D-ribose 1-diphosphate (R01049, EC 2.7.6.1). Catalysed by ribose-phosphate pyrophosphokinase: prsA (SDY_1256).
  D-Fructose 1,6-bisphosphate => D-Fructose 6-phosphate. D-Fructose 1,6-bisphosphate + H2O <=> D-Fructose 6-phosphate + Orthophosphate (R00762, EC 3.1.3.11). Catalysed by fructose-1,6-bisphosphatase II: glpX (SDY_3819); fructose-1,6-bisphosphatase I: fbp (SDY_4250).
  alpha-D-Glucose 6-phosphate <=> beta-D-Fructose 6-phosphate (R02740, EC 5.3.1.9). Catalysed by glucose-6-phosphate isomerase: pgi.
  D-Gluconic acid => 6-Phospho-D-gluconate. ATP + D-Gluconic acid <=> ADP + 6-Phospho-D-gluconate (R01737, EC 2.7.1.12). Catalysed by gluconokinase: gntK (SDY_3588).
  D-Gluconic acid <=> 2-Keto-D-gluconic acid. D-Gluconic acid + NADP+ <=> 2-Keto-D-gluconic acid + NADPH + H+ (R01739, EC 1.1.1.215). Catalysed by glyoxylate/hydroxypyruvate/2-ketogluconate reductase: yiaE (SDY_4350).
  D-Ribose <=> D-Ribose 5-phosphate. ATP + D-Ribose <=> ADP + D-Ribose 5-phosphate (R01051, EC 2.7.1.15). Catalysed by ribokinase: rbsK (SDY_3995).
  alpha-D-Ribose 1-phosphate <=> D-Ribose 5-phosphate (R01057, EC 5.4.2.2, 5.4.2.7). Catalysed by phosphoglucomutase: pgm (SDY_0628); phosphopentomutase: yhfW (SDY_3701), deoB (SDY_4643).
  2-Deoxy-D-ribose 1-phosphate <=> 2-Deoxy-D-ribose 5-phosphate (R02749, EC 5.4.2.7). Catalysed by phosphopentomutase: yhfW, deoB.
  2-Deoxy-D-ribose 5-phosphate <=> D-Glyceraldehyde 3-phosphate. 2-Deoxy-D-ribose 5-phosphate <=> D-Glyceraldehyde 3-phosphate + Acetaldehyde (R01066, EC 4.1.2.4). Catalysed by deoxyribose-phosphate aldolase: deoC (SDY_4641).
  Deoxyribose <=> 2-Deoxy-D-ribose 5-phosphate. 2-Deoxy-D-ribose 5-phosphate + ADP <=> Deoxyribose + ATP (R02750, EC 2.7.1.15). Catalysed by ribokinase: rbsK.
  D-Ribose 1,5-bisphosphate => 5-Phospho-alpha-D-ribose 1-diphosphate. D-Ribose 1,5-bisphosphate + ATP <=> 5-Phospho-alpha-D-ribose 1-diphosphate + ADP (R06836, EC 2.7.4.23). Catalysed by ribose 1,5-bisphosphokinase: phnN (SDY_4122).

This pathway is Pentose phosphate pathway - Shigella dysenteriae Sd197.
KEGG pathway sdy00030
Class: Metabolism > Carbohydrate metabolism

The pentose phosphate pathway is a process of glucose turnover that produces NADPH as reducing equivalents and pentoses as essential parts of nucleotides. There are two different phases in the pathway. One is irreversible oxidative phase in which glucose-6P is converted to ribulose-5P by oxidative decarboxylation, and NADPH is generated. The other is reversible non-oxidative phase in which phosphorylated sugars are interconverted to generate xylulose-5P, ribulose-5P, and ribose-5P. Phosphoribosyl pyrophosphate (PRPP) formed from ribose-5P is an activated compound used in the biosynthesis of histidine and purine/pyrimidine nucleotides. This pathway map also shows the Entner-Doudoroff pathway where 6-P-gluconate is dehydrated and then cleaved into pyruvate and glyceraldehyde-3P.

Modules complete in this genome
  Pentose phosphate pathway (Pentose phosphate cycle) (M00004)
  PRPP biosynthesis, ribose-5P => PRPP (M00005)
  Pentose phosphate pathway, oxidative phase, glucose-6P => ribulose-5P (M00006)
  Pentose phosphate pathway, non-oxidative phase, fructose-6P => ribose-5P (M00007)
  Entner-Doudoroff pathway, glucose-6P => glyceraldehyde-3P + pyruvate (M00008)
